AGORA2 Streptococcus pneumoniae 8190 05: Hyaluronan metabolism
Organism: Streptococcus pneumoniae 8190 05
3 reactions.

- H2O + hyaluronan => D-glucuronate + hyaluronan degradation product 1 in the extracellular space. beta-glucuronidase, hyaluronan degradation (EC 3.2.1.31), no gene assigned.
- H2O + hyaluronan degradation product 1 => N-acetyl-D-glucosamine + hyaluronan biosynthesis, precursor 1 in the extracellular space. beta-N-acetylhexosaminidase, hyaluronan degradation (EC 3.2.1.52), no gene assigned.
- 2 H2O + hyaluronan biosynthesis, precursor 1 => N-acetyl-D-glucosamine + D-glucuronate in the extracellular space. beta-glucuronidase, hyaluronan degradation (EC 3.2.1.31), no gene assigned.